AGORA2 Cutibacterium acnes HL092PA1: Pyrimidine synthesis
Organism: Cutibacterium acnes HL092PA1
10 reactions and 12 genes.

reaction | equation | compartment | EC | gene rule | PMID
Carbamoyl-Phosphate Synthase (Glutamine-Hydrolysing) | 2 ATP + L-glutamine + H2O + Bicarbonate -> 2 ADP + Carbamoyl phosphate + L-glutamate + 2 H+ + phosphate | cytosol | 6.3.5.5 | 765086.3.1450_4.peg or 765086.3.1451_1.peg | -
aspartate carbamoyltransferase | L-aspartate + Carbamoyl phosphate -> N-Carbamoyl-L-aspartate + H+ + phosphate | cytosol | 2.1.3.2 | 765086.3.1448_5.peg | -
Dihydroorotase | (S)-dihydroorotate + H2O <-> N-Carbamoyl-L-aspartate + H+ | cytosol | 3.5.2.3 | 765086.3.1449_6.peg | -
CTP Synthase (Glutamine) | ATP + L-glutamine + H2O + UTP -> ADP + CTP + L-glutamate + 2 H+ + phosphate | cytosol | 6.3.4.2 | 765086.3.1856_19.peg | -
Orotidine-5-phosphate pyrophosphate phosphoribosyltransferase | Orotate + 5-Phospho-alpha-D-ribose 1-diphosphate -> Orotidine 5-phosphate + Diphosphate | cytosol | 2.4.2.10 | 765086.3.1455_13.peg | -
Orotidine-5-Phosphate Decarboxylase | H+ + Orotidine 5-phosphate -> CO2 + UMP | cytosol | 4.1.1.23 | 765086.3.1454_14.peg | -
Uridine Kinase (ATP:Uridine) | ATP + Uridine -> ADP + H+ + UMP | cytosol | 2.7.1.213, 2.7.1.48 | WP_002515978.1 | -
uridine kinase (GTP:Uridine) | GTP + Uridine -> GDP + H+ + UMP | cytosol | 2.7.1.48 | WP_002515978.1 | -
uridine kinase (ITP:Uridine) | ITP(3-) + Uridine -> H+ + IDP(3-) + UMP | cytosol | 2.7.1.48 | WP_002515978.1 | -
yUMP synthetase | alpha-D-Ribose 5-phosphate + uracil <-> H2O + Pseudouridine 5-phosphate | cytosol | 4.2.1.70 | (HMPREF9584_RS01800 and HMPREF9584_RS00700) or unknown genes and HMPREF9584_RS05660 and unknown gene and HMPREF9584_RS02740) | -